pcSecKmarx (edkerk/pcSecYeastSpecies): Reactions with no subsystem (part 62 of 112)
Organism: an organism or community that the file does not name
17112 reactions and 738 genes.

- 2 H2O + 2 GTP + KLMA 30349 translocate 2 -> H+ + 2 phosphate + 2 GDP + KLMA 30349 translocate 3 in the cytoplasm. Biding of KLMA_30349-SRPC-SRC to the translocator SEC61C alternative SRCPC and SRC dissociation, no gene assigned.
- KLMA 30352 peptide -> KLMA 30352 translocate 1 in the cytoplasm. KLMA_30352_Post_translation_PSTA_sec_RAC_complex, no gene assigned.
- ATP + H2O + KLMA 30352 translocate 1 -> H+ + ADP + phosphate + KLMA 30352 translocate 2 in the cytoplasm. KLMA_30352_Post_translation_PSTA_sec_Ssa1_Ydj1_Snl1_complex, no gene assigned.
- KLMA 30352 translocate 2 -> KLMA 30352 translocate 3 in the cytoplasm. KLMA_30352_Post_translation_PSTA_sec_SEC61SEC63C_complex, no gene assigned.
- KLMA 30357 peptide -> KLMA 30357 translocate 1 in the cytoplasm. KLMA_30357 signal peptide recognition, no gene assigned.
- KLMA 30357 translocate 1 -> KLMA 30357 translocate 2 in the cytoplasm. KLMA_30357 signal peptide recognition, no gene assigned.
- 2 H2O + 2 GTP + KLMA 30357 translocate 2 -> H+ + 2 phosphate + 2 GDP + KLMA 30357 translocate 3 in the cytoplasm. Biding of KLMA_30357-SRPC-SRC to the translocator SEC61C SRCPC and SRC dissociation, no gene assigned.
- 2 H2O + 2 GTP + KLMA 30357 translocate 2 -> H+ + 2 phosphate + 2 GDP + KLMA 30357 translocate 3 in the cytoplasm. Biding of KLMA_30357-SRPC-SRC to the translocator SEC61C alternative SRCPC and SRC dissociation, no gene assigned.
- KLMA 30365 peptide -> KLMA 30365 folding in the cytoplasm. KLMA_30365 folding into c, no gene assigned.
- KLMA 30365 folding -> KLMA 30365 misfolding in the cytoplasm. KLMA_30365 Misfolding, no gene assigned.
- KLMA 30365 misfolding -> KLMA 30365 subunit in the cytoplasm. KLMA_30365 Misfolding, no gene assigned.
- 445 ATP + 445 H2O + KLMA 30365 subunit -> 445 H+ + 445 ADP + 445 phosphate + 26 L-glycine + 24 L-serine + 26 L-glutamate + 8 L-glutamine + 24 L-aspartate + 25 L-alanine + 13 L-asparagine + 14 L-arginine + 12 L-threonine + 2 L-cysteine + 2 L-tryptophan + 5 L-methionine + 31 L-leucine + 23 L-valine + 25 L-isoleucine + 30 L-lysine + 19 L-proline + 4 L-histidine + 17 L-phenylalanine + 14 L-tyrosine in the cytoplasm. r_KLMA_30365_subunit_degradation, no gene assigned.
- KLMA 30370 peptide -> KLMA 30370 folding in the cytoplasm. KLMA_30370 folding into c, no gene assigned.
- KLMA 30370 folding -> KLMA 30370 misfolding in the cytoplasm. KLMA_30370 Misfolding, no gene assigned.
- KLMA 30370 misfolding -> KLMA 30370 subunit in the cytoplasm. KLMA_30370 Misfolding, no gene assigned.
- 911 ATP + 911 H2O + KLMA 30370 subunit -> 911 H+ + 911 ADP + 911 phosphate + 43 L-glycine + 31 L-serine + 46 L-glutamate + 20 L-glutamine + 52 L-aspartate + 50 L-alanine + 39 L-asparagine + 44 L-arginine + 33 L-threonine + 6 L-cysteine + 9 L-tryptophan + 22 L-methionine + 62 L-leucine + 49 L-valine + 39 L-isoleucine + 42 L-lysine + 31 L-proline + 19 L-histidine + 35 L-phenylalanine + 30 L-tyrosine in the cytoplasm. r_KLMA_30370_subunit_degradation, no gene assigned.
- KLMA 30378 peptide -> KLMA 30378 translocate 1 in the cytoplasm. KLMA_30378 signal peptide recognition, no gene assigned.
- KLMA 30378 translocate 1 -> KLMA 30378 translocate 2 in the cytoplasm. KLMA_30378 signal peptide recognition, no gene assigned.
- 2 H2O + 2 GTP + KLMA 30378 translocate 2 -> H+ + 2 phosphate + 2 GDP + KLMA 30378 translocate 3 in the cytoplasm. Biding of KLMA_30378-SRPC-SRC to the translocator SEC61C SRCPC and SRC dissociation, no gene assigned.
- 2 H2O + 2 GTP + KLMA 30378 translocate 2 -> H+ + 2 phosphate + 2 GDP + KLMA 30378 translocate 3 in the cytoplasm. Biding of KLMA_30378-SRPC-SRC to the translocator SEC61C alternative SRCPC and SRC dissociation, no gene assigned.
- KLMA 30398 peptide -> KLMA 30398 folding in the cytoplasm. KLMA_30398 folding into c, no gene assigned.
- KLMA 30398 folding -> KLMA 30398 misfolding in the cytoplasm. KLMA_30398 Misfolding, no gene assigned.
- KLMA 30398 misfolding -> KLMA 30398 subunit in the cytoplasm. KLMA_30398 Misfolding, no gene assigned.
- 322 ATP + 322 H2O + KLMA 30398 subunit -> 322 H+ + 322 ADP + 322 phosphate + 14 L-glycine + 17 L-serine + 16 L-glutamate + 4 L-glutamine + 22 L-aspartate + 21 L-alanine + 8 L-asparagine + 9 L-arginine + 23 L-threonine + 3 L-cysteine + 5 L-tryptophan + 3 L-methionine + 24 L-leucine + 25 L-valine + 9 L-isoleucine + 17 L-lysine + 11 L-proline + 4 L-histidine + 6 L-phenylalanine + 8 L-tyrosine in the cytoplasm. r_KLMA_30398_subunit_degradation, no gene assigned.
- KLMA 30403 peptide -> KLMA 30403 folding in the cytoplasm. KLMA_30403 folding into c, no gene assigned.
- KLMA 30403 folding -> KLMA 30403 misfolding in the cytoplasm. KLMA_30403 Misfolding, no gene assigned.
- KLMA 30403 misfolding -> KLMA 30403 subunit in the cytoplasm. KLMA_30403 Misfolding, no gene assigned.
- 1121 ATP + 1121 H2O + KLMA 30403 subunit -> 1121 H+ + 1121 ADP + 1121 phosphate + 42 L-glycine + 61 L-serine + 61 L-glutamate + 27 L-glutamine + 64 L-aspartate + 66 L-alanine + 41 L-asparagine + 28 L-arginine + 65 L-threonine + 5 L-cysteine + 21 L-tryptophan + 20 L-methionine + 78 L-leucine + 59 L-valine + 38 L-isoleucine + 70 L-lysine + 30 L-proline + 15 L-histidine + 44 L-phenylalanine + 29 L-tyrosine in the cytoplasm. r_KLMA_30403_subunit_degradation, no gene assigned.
- KLMA 30405 peptide -> KLMA 30405 folding in the cytoplasm. KLMA_30405 folding into c, no gene assigned.
- KLMA 30405 folding -> KLMA 30405 misfolding in the cytoplasm. KLMA_30405 Misfolding, no gene assigned.
- KLMA 30405 misfolding -> KLMA 30405 subunit in the cytoplasm. KLMA_30405 Misfolding, no gene assigned.
- 322 ATP + 322 H2O + KLMA 30405 subunit -> 322 H+ + 322 ADP + 322 phosphate + 13 L-glycine + 19 L-serine + 16 L-glutamate + 6 L-glutamine + 20 L-aspartate + 13 L-alanine + 14 L-asparagine + 10 L-arginine + 9 L-threonine + 4 L-cysteine + 3 L-tryptophan + 8 L-methionine + 17 L-leucine + 17 L-valine + 22 L-isoleucine + 25 L-lysine + 7 L-proline + 5 L-histidine + 12 L-phenylalanine + 9 L-tyrosine in the cytoplasm. r_KLMA_30405_subunit_degradation, no gene assigned.
- KLMA 30412 peptide -> KLMA 30412 translocate 1 in the cytoplasm. KLMA_30412 signal peptide recognition, no gene assigned.
- KLMA 30412 translocate 1 -> KLMA 30412 translocate 2 in the cytoplasm. KLMA_30412 signal peptide recognition, no gene assigned.
- 2 H2O + 2 GTP + KLMA 30412 translocate 2 -> H+ + 2 phosphate + 2 GDP + KLMA 30412 translocate 3 in the cytoplasm. Biding of KLMA_30412-SRPC-SRC to the translocator SEC61C SRCPC and SRC dissociation, no gene assigned.
- 2 H2O + 2 GTP + KLMA 30412 translocate 2 -> H+ + 2 phosphate + 2 GDP + KLMA 30412 translocate 3 in the cytoplasm. Biding of KLMA_30412-SRPC-SRC to the translocator SEC61C alternative SRCPC and SRC dissociation, no gene assigned.
- KLMA 30418 peptide -> KLMA 30418 translocate 1 in the cytoplasm. KLMA_30418_Post_translation_PSTA_sec_RAC_complex, no gene assigned.
- ATP + H2O + KLMA 30418 translocate 1 -> H+ + ADP + phosphate + KLMA 30418 translocate 2 in the cytoplasm. KLMA_30418_Post_translation_PSTA_sec_Ssa1_Ydj1_Snl1_complex, no gene assigned.
- KLMA 30418 translocate 2 -> KLMA 30418 translocate 3 in the cytoplasm. KLMA_30418_Post_translation_PSTA_sec_SEC61SEC63C_complex, no gene assigned.
- KLMA 30421 peptide -> KLMA 30421 translocate 1 in the cytoplasm. KLMA_30421_Post_translation_PSTA_sec_RAC_complex, no gene assigned.
- ATP + H2O + KLMA 30421 translocate 1 -> H+ + ADP + phosphate + KLMA 30421 translocate 2 in the cytoplasm. KLMA_30421_Post_translation_PSTA_sec_Ssa1_Ydj1_Snl1_complex, no gene assigned.
- KLMA 30421 translocate 2 -> KLMA 30421 translocate 3 in the cytoplasm. KLMA_30421_Post_translation_PSTA_sec_SEC61SEC63C_complex, no gene assigned.
- KLMA 30426 peptide -> KLMA 30426 translocate 1 in the cytoplasm. KLMA_30426_Post_translation_PSTA_sec_RAC_complex, no gene assigned.
- ATP + H2O + KLMA 30426 translocate 1 -> H+ + ADP + phosphate + KLMA 30426 translocate 2 in the cytoplasm. KLMA_30426_Post_translation_PSTA_sec_Ssa1_Ydj1_Snl1_complex, no gene assigned.
- KLMA 30426 translocate 2 -> KLMA 30426 translocate 3 in the cytoplasm. KLMA_30426_Post_translation_PSTA_sec_SEC61SEC63C_complex, no gene assigned.
- KLMA 30430 peptide -> KLMA 30430 translocate 1 in the cytoplasm. KLMA_30430 signal peptide recognition, no gene assigned.
- KLMA 30430 translocate 1 -> KLMA 30430 translocate 2 in the cytoplasm. KLMA_30430 signal peptide recognition, no gene assigned.
- 2 H2O + 2 GTP + KLMA 30430 translocate 2 -> H+ + 2 phosphate + 2 GDP + KLMA 30430 translocate 3 in the cytoplasm. Biding of KLMA_30430-SRPC-SRC to the translocator SEC61C SRCPC and SRC dissociation, no gene assigned.
- 2 H2O + 2 GTP + KLMA 30430 translocate 2 -> H+ + 2 phosphate + 2 GDP + KLMA 30430 translocate 3 in the cytoplasm. Biding of KLMA_30430-SRPC-SRC to the translocator SEC61C alternative SRCPC and SRC dissociation, no gene assigned.
- KLMA 30435 peptide -> KLMA 30435 folding in the cytoplasm. KLMA_30435 folding into c, no gene assigned.
- KLMA 30435 folding -> KLMA 30435 misfolding in the cytoplasm. KLMA_30435 Misfolding, no gene assigned.
- KLMA 30435 misfolding -> KLMA 30435 subunit in the cytoplasm. KLMA_30435 Misfolding, no gene assigned.
- 552 ATP + 552 H2O + KLMA 30435 subunit -> 552 H+ + 552 ADP + 552 phosphate + 33 L-glycine + 35 L-serine + 23 L-glutamate + 15 L-glutamine + 32 L-aspartate + 30 L-alanine + 19 L-asparagine + 18 L-arginine + 22 L-threonine + 4 L-cysteine + 3 L-tryptophan + 9 L-methionine + 47 L-leucine + 34 L-valine + 33 L-isoleucine + 27 L-lysine + 15 L-proline + 10 L-histidine + 8 L-phenylalanine + 9 L-tyrosine in the cytoplasm. r_KLMA_30435_subunit_degradation, no gene assigned.
- KLMA 30449 peptide -> KLMA 30449 folding in the cytoplasm. KLMA_30449 folding into c, no gene assigned.
- KLMA 30449 folding -> KLMA 30449 misfolding in the cytoplasm. KLMA_30449 Misfolding, no gene assigned.
- KLMA 30449 misfolding -> KLMA 30449 subunit in the cytoplasm. KLMA_30449 Misfolding, no gene assigned.
- 388 ATP + 388 H2O + KLMA 30449 subunit -> 388 H+ + 388 ADP + 388 phosphate + 19 L-glycine + 24 L-serine + 20 L-glutamate + 9 L-glutamine + 22 L-aspartate + 13 L-alanine + 14 L-asparagine + 12 L-arginine + 21 L-threonine + 2 L-cysteine + 4 L-tryptophan + 7 L-methionine + 32 L-leucine + 19 L-valine + 14 L-isoleucine + 23 L-lysine + 18 L-proline + 4 L-histidine + 13 L-phenylalanine + 10 L-tyrosine in the cytoplasm. r_KLMA_30449_subunit_degradation, no gene assigned.
- KLMA 30450 peptide -> KLMA 30450 folding in the cytoplasm. KLMA_30450 folding into c, no gene assigned.
- KLMA 30450 folding -> KLMA 30450 misfolding in the cytoplasm. KLMA_30450 Misfolding, no gene assigned.
- KLMA 30450 misfolding -> KLMA 30450 subunit in the cytoplasm. KLMA_30450 Misfolding, no gene assigned.
- 484 ATP + 484 H2O + KLMA 30450 subunit -> 484 H+ + 484 ADP + 484 phosphate + 11 L-glycine + 29 L-serine + 38 L-glutamate + 15 L-glutamine + 17 L-aspartate + 19 L-alanine + 18 L-asparagine + 19 L-arginine + 10 L-threonine + 14 L-cysteine + 9 L-tryptophan + 11 L-methionine + 32 L-leucine + 24 L-valine + 25 L-isoleucine + 31 L-lysine + 7 L-proline + 10 L-histidine + 18 L-phenylalanine + 17 L-tyrosine in the cytoplasm. r_KLMA_30450_subunit_degradation, no gene assigned.
- KLMA 30456 peptide -> KLMA 30456 translocate 1 in the cytoplasm. KLMA_30456 signal peptide recognition, no gene assigned.
- KLMA 30456 translocate 1 -> KLMA 30456 translocate 2 in the cytoplasm. KLMA_30456 signal peptide recognition, no gene assigned.
- 2 H2O + 2 GTP + KLMA 30456 translocate 2 -> H+ + 2 phosphate + 2 GDP + KLMA 30456 translocate 3 in the cytoplasm. Biding of KLMA_30456-SRPC-SRC to the translocator SEC61C SRCPC and SRC dissociation, no gene assigned.
- 2 H2O + 2 GTP + KLMA 30456 translocate 2 -> H+ + 2 phosphate + 2 GDP + KLMA 30456 translocate 3 in the cytoplasm. Biding of KLMA_30456-SRPC-SRC to the translocator SEC61C alternative SRCPC and SRC dissociation, no gene assigned.
- KLMA 30461 peptide -> KLMA 30461 translocate 1 in the cytoplasm. KLMA_30461_Post_translation_PSTA_sec_RAC_complex, no gene assigned.
- ATP + H2O + KLMA 30461 translocate 1 -> H+ + ADP + phosphate + KLMA 30461 translocate 2 in the cytoplasm. KLMA_30461_Post_translation_PSTA_sec_Ssa1_Ydj1_Snl1_complex, no gene assigned.
- KLMA 30461 translocate 2 -> KLMA 30461 translocate 3 in the cytoplasm. KLMA_30461_Post_translation_PSTA_sec_SEC61SEC63C_complex, no gene assigned.
- KLMA 30468 peptide -> KLMA 30468 translocate 1 in the cytoplasm. KLMA_30468_Post_translation_PSTA_sec_RAC_complex, no gene assigned.
- ATP + H2O + KLMA 30468 translocate 1 -> H+ + ADP + phosphate + KLMA 30468 translocate 2 in the cytoplasm. KLMA_30468_Post_translation_PSTA_sec_Ssa1_Ydj1_Snl1_complex, no gene assigned.
- KLMA 30468 translocate 2 -> KLMA 30468 translocate 3 in the cytoplasm. KLMA_30468_Post_translation_PSTA_sec_SEC61SEC63C_complex, no gene assigned.
- KLMA 30477 peptide -> KLMA 30477 folding in the cytoplasm. KLMA_30477 folding into c, no gene assigned.
- KLMA 30477 folding -> KLMA 30477 misfolding in the cytoplasm. KLMA_30477 Misfolding, no gene assigned.
- KLMA 30477 misfolding -> KLMA 30477 subunit in the cytoplasm. KLMA_30477 Misfolding, no gene assigned.
- 611 ATP + 611 H2O + KLMA 30477 subunit -> 611 H+ + 611 ADP + 611 phosphate + 31 L-glycine + 39 L-serine + 26 L-glutamate + 22 L-glutamine + 20 L-aspartate + 42 L-alanine + 35 L-asparagine + 10 L-arginine + 28 L-threonine + 4 L-cysteine + 3 L-tryptophan + 9 L-methionine + 46 L-leucine + 35 L-valine + 39 L-isoleucine + 28 L-lysine + 17 L-proline + 10 L-histidine + 15 L-phenylalanine + 12 L-tyrosine in the cytoplasm. r_KLMA_30477_subunit_degradation, no gene assigned.
- KLMA 30480 peptide -> KLMA 30480 translocate 1 in the cytoplasm. KLMA_30480_Post_translation_PSTA_sec_RAC_complex, no gene assigned.
- ATP + H2O + KLMA 30480 translocate 1 -> H+ + ADP + phosphate + KLMA 30480 translocate 2 in the cytoplasm. KLMA_30480_Post_translation_PSTA_sec_Ssa1_Ydj1_Snl1_complex, no gene assigned.
- KLMA 30480 translocate 2 -> KLMA 30480 translocate 3 in the cytoplasm. KLMA_30480_Post_translation_PSTA_sec_SEC61SEC63C_complex, no gene assigned.
- KLMA 30485 peptide -> KLMA 30485 translocate 1 in the cytoplasm. KLMA_30485_Post_translation_PSTB_sec_Sgt2_Get4_Get5_complex, no gene assigned.
- ATP + H2O + KLMA 30485 translocate 1 -> H+ + ADP + phosphate + KLMA 30485 translocate 2 in the cytoplasm. KLMA_30485_Post_translation_PSTB_sec_Get3_complex, no gene assigned.
- KLMA 30491 peptide -> KLMA 30491 folding in the cytoplasm. KLMA_30491 folding into c, no gene assigned.
- KLMA 30491 folding -> KLMA 30491 misfolding in the cytoplasm. KLMA_30491 Misfolding, no gene assigned.
- KLMA 30491 misfolding -> KLMA 30491 subunit in the cytoplasm. KLMA_30491 Misfolding, no gene assigned.
- 663 ATP + 663 H2O + KLMA 30491 subunit -> 663 H+ + 663 ADP + 663 phosphate + 26 L-glycine + 41 L-serine + 33 L-glutamate + 14 L-glutamine + 39 L-aspartate + 39 L-alanine + 26 L-asparagine + 15 L-arginine + 28 L-threonine + L-cysteine + 4 L-tryptophan + 7 L-methionine + 42 L-leucine + 38 L-valine + 36 L-isoleucine + 48 L-lysine + 17 L-proline + 9 L-histidine + 27 L-phenylalanine + 21 L-tyrosine in the cytoplasm. r_KLMA_30491_subunit_degradation, no gene assigned.
- KLMA 30497 peptide -> KLMA 30497 translocate 1 in the cytoplasm. KLMA_30497_Post_translation_PSTA_sec_RAC_complex, no gene assigned.
- ATP + H2O + KLMA 30497 translocate 1 -> H+ + ADP + phosphate + KLMA 30497 translocate 2 in the cytoplasm. KLMA_30497_Post_translation_PSTA_sec_Ssa1_Ydj1_Snl1_complex, no gene assigned.
- KLMA 30497 translocate 2 -> KLMA 30497 translocate 3 in the cytoplasm. KLMA_30497_Post_translation_PSTA_sec_SEC61SEC63C_complex, no gene assigned.
- KLMA 30504 peptide -> KLMA 30504 folding in the cytoplasm. KLMA_30504 folding into c, no gene assigned.
- KLMA 30504 folding -> KLMA 30504 misfolding in the cytoplasm. KLMA_30504 Misfolding, no gene assigned.
- KLMA 30504 misfolding -> KLMA 30504 subunit in the cytoplasm. KLMA_30504 Misfolding, no gene assigned.
- 392 ATP + 392 H2O + KLMA 30504 subunit -> 392 H+ + 392 ADP + 392 phosphate + 18 L-glycine + 20 L-serine + 14 L-glutamate + 9 L-glutamine + 26 L-aspartate + 14 L-alanine + 12 L-asparagine + 10 L-arginine + 16 L-threonine + 6 L-cysteine + 3 L-tryptophan + 6 L-methionine + 38 L-leucine + 27 L-valine + 15 L-isoleucine + 23 L-lysine + 12 L-proline + 5 L-histidine + 17 L-phenylalanine + 12 L-tyrosine in the cytoplasm. r_KLMA_30504_subunit_degradation, no gene assigned.
- KLMA 30505 peptide -> KLMA 30505 translocate 1 in the cytoplasm. KLMA_30505 signal peptide recognition, no gene assigned.
- KLMA 30505 translocate 1 -> KLMA 30505 translocate 2 in the cytoplasm. KLMA_30505 signal peptide recognition, no gene assigned.
- 2 H2O + 2 GTP + KLMA 30505 translocate 2 -> H+ + 2 phosphate + 2 GDP + KLMA 30505 translocate 3 in the cytoplasm. Biding of KLMA_30505-SRPC-SRC to the translocator SEC61C SRCPC and SRC dissociation, no gene assigned.
- 2 H2O + 2 GTP + KLMA 30505 translocate 2 -> H+ + 2 phosphate + 2 GDP + KLMA 30505 translocate 3 in the cytoplasm. Biding of KLMA_30505-SRPC-SRC to the translocator SEC61C alternative SRCPC and SRC dissociation, no gene assigned.
- KLMA 30509 peptide -> KLMA 30509 translocate 1 in the cytoplasm. KLMA_30509_Post_translation_PSTA_sec_RAC_complex, no gene assigned.
- ATP + H2O + KLMA 30509 translocate 1 -> H+ + ADP + phosphate + KLMA 30509 translocate 2 in the cytoplasm. KLMA_30509_Post_translation_PSTA_sec_Ssa1_Ydj1_Snl1_complex, no gene assigned.
- KLMA 30509 translocate 2 -> KLMA 30509 translocate 3 in the cytoplasm. KLMA_30509_Post_translation_PSTA_sec_SEC61SEC63C_complex, no gene assigned.
- KLMA 30523 peptide -> KLMA 30523 folding in the cytoplasm. KLMA_30523 folding into c, no gene assigned.
- KLMA 30523 folding -> KLMA 30523 misfolding in the cytoplasm. KLMA_30523 Misfolding, no gene assigned.
- KLMA 30523 misfolding -> KLMA 30523 subunit in the cytoplasm. KLMA_30523 Misfolding, no gene assigned.
- 243 ATP + 243 H2O + KLMA 30523 subunit -> 243 H+ + 243 ADP + 243 phosphate + 13 L-glycine + 9 L-serine + 11 L-glutamate + 7 L-glutamine + 13 L-aspartate + 8 L-alanine + 9 L-asparagine + 7 L-arginine + 14 L-threonine + 2 L-cysteine + 2 L-tryptophan + 4 L-methionine + 15 L-leucine + 11 L-valine + 16 L-isoleucine + 11 L-lysine + 17 L-proline + 3 L-histidine + 7 L-phenylalanine + 9 L-tyrosine in the cytoplasm. r_KLMA_30523_subunit_degradation, no gene assigned.
- KLMA 30526 peptide -> KLMA 30526 folding in the cytoplasm. KLMA_30526 folding into c, no gene assigned.
- KLMA 30526 folding -> KLMA 30526 misfolding in the cytoplasm. KLMA_30526 Misfolding, no gene assigned.
- KLMA 30526 misfolding -> KLMA 30526 subunit in the cytoplasm. KLMA_30526 Misfolding, no gene assigned.
- 425 ATP + 425 H2O + KLMA 30526 subunit -> 425 H+ + 425 ADP + 425 phosphate + 24 L-glycine + 24 L-serine + 28 L-glutamate + 7 L-glutamine + 23 L-aspartate + 17 L-alanine + 7 L-asparagine + 20 L-arginine + 19 L-threonine + 9 L-cysteine + 2 L-tryptophan + 6 L-methionine + 38 L-leucine + 20 L-valine + 30 L-isoleucine + 24 L-lysine + 14 L-proline + 4 L-histidine + 8 L-phenylalanine + 4 L-tyrosine in the cytoplasm. r_KLMA_30526_subunit_degradation, no gene assigned.
- KLMA 30539 peptide -> KLMA 30539 translocate 1 in the cytoplasm. KLMA_30539 signal peptide recognition, no gene assigned.
- KLMA 30539 translocate 1 -> KLMA 30539 translocate 2 in the cytoplasm. KLMA_30539 signal peptide recognition, no gene assigned.
- 2 H2O + 2 GTP + KLMA 30539 translocate 2 -> H+ + 2 phosphate + 2 GDP + KLMA 30539 translocate 3 in the cytoplasm. Biding of KLMA_30539-SRPC-SRC to the translocator SEC61C SRCPC and SRC dissociation, no gene assigned.
- 2 H2O + 2 GTP + KLMA 30539 translocate 2 -> H+ + 2 phosphate + 2 GDP + KLMA 30539 translocate 3 in the cytoplasm. Biding of KLMA_30539-SRPC-SRC to the translocator SEC61C alternative SRCPC and SRC dissociation, no gene assigned.
- KLMA 30545 peptide -> KLMA 30545 translocate 1 in the cytoplasm. KLMA_30545 signal peptide recognition, no gene assigned.
- KLMA 30545 translocate 1 -> KLMA 30545 translocate 2 in the cytoplasm. KLMA_30545 signal peptide recognition, no gene assigned.
- 2 H2O + 2 GTP + KLMA 30545 translocate 2 -> H+ + 2 phosphate + 2 GDP + KLMA 30545 translocate 3 in the cytoplasm. Biding of KLMA_30545-SRPC-SRC to the translocator SEC61C SRCPC and SRC dissociation, no gene assigned.
- 2 H2O + 2 GTP + KLMA 30545 translocate 2 -> H+ + 2 phosphate + 2 GDP + KLMA 30545 translocate 3 in the cytoplasm. Biding of KLMA_30545-SRPC-SRC to the translocator SEC61C alternative SRCPC and SRC dissociation, no gene assigned.
- KLMA 30556 peptide -> KLMA 30556 folding in the cytoplasm. KLMA_30556 folding into c, no gene assigned.
- KLMA 30556 folding -> KLMA 30556 misfolding in the cytoplasm. KLMA_30556 Misfolding, no gene assigned.
- KLMA 30556 misfolding -> KLMA 30556 subunit in the cytoplasm. KLMA_30556 Misfolding, no gene assigned.
- 737 ATP + 737 H2O + KLMA 30556 subunit -> 737 H+ + 737 ADP + 737 phosphate + 35 L-glycine + 33 L-serine + 38 L-glutamate + 21 L-glutamine + 33 L-aspartate + 27 L-alanine + 37 L-asparagine + 21 L-arginine + 25 L-threonine + 8 L-cysteine + 10 L-tryptophan + 14 L-methionine + 56 L-leucine + 34 L-valine + 38 L-isoleucine + 44 L-lysine + 27 L-proline + 18 L-histidine + 29 L-phenylalanine + 20 L-tyrosine in the cytoplasm. r_KLMA_30556_subunit_degradation, no gene assigned.
- KLMA 30557 peptide -> KLMA 30557 folding in the cytoplasm. KLMA_30557 folding into c, no gene assigned.
- KLMA 30557 folding -> KLMA 30557 misfolding in the cytoplasm. KLMA_30557 Misfolding, no gene assigned.
- KLMA 30557 misfolding -> KLMA 30557 subunit in the cytoplasm. KLMA_30557 Misfolding, no gene assigned.
- 471 ATP + 471 H2O + KLMA 30557 subunit -> 471 H+ + 471 ADP + 471 phosphate + 12 L-glycine + 26 L-serine + 28 L-glutamate + 14 L-glutamine + 27 L-aspartate + 10 L-alanine + 18 L-asparagine + 10 L-arginine + 22 L-threonine + 13 L-cysteine + 6 L-tryptophan + 10 L-methionine + 29 L-leucine + 23 L-valine + 25 L-isoleucine + 29 L-lysine + 12 L-proline + 9 L-histidine + 24 L-phenylalanine + 17 L-tyrosine in the cytoplasm. r_KLMA_30557_subunit_degradation, no gene assigned.
- KLMA 30562 peptide -> KLMA 30562 folding in the cytoplasm. KLMA_30562 folding into c, no gene assigned.
- KLMA 30562 folding -> KLMA 30562 misfolding in the cytoplasm. KLMA_30562 Misfolding, no gene assigned.
- KLMA 30562 misfolding -> KLMA 30562 subunit in the cytoplasm. KLMA_30562 Misfolding, no gene assigned.
- 384 ATP + 384 H2O + KLMA 30562 subunit -> 384 H+ + 384 ADP + 384 phosphate + 17 L-glycine + 18 L-serine + 29 L-glutamate + 10 L-glutamine + 16 L-aspartate + 7 L-alanine + 11 L-asparagine + 5 L-arginine + 18 L-threonine + L-cysteine + 8 L-tryptophan + 5 L-methionine + 34 L-leucine + 26 L-valine + 13 L-isoleucine + 27 L-lysine + 19 L-proline + 12 L-histidine + 12 L-phenylalanine + 9 L-tyrosine in the cytoplasm. r_KLMA_30562_subunit_degradation, no gene assigned.
- KLMA 30577 peptide -> KLMA 30577 folding in the cytoplasm. KLMA_30577 folding into c, no gene assigned.
- KLMA 30577 folding -> KLMA 30577 misfolding in the cytoplasm. KLMA_30577 Misfolding, no gene assigned.
- KLMA 30577 misfolding -> KLMA 30577 subunit in the cytoplasm. KLMA_30577 Misfolding, no gene assigned.
- 439 ATP + 439 H2O + KLMA 30577 subunit -> 439 H+ + 439 ADP + 439 phosphate + 14 L-glycine + 16 L-serine + 25 L-glutamate + 13 L-glutamine + 22 L-aspartate + 21 L-alanine + 21 L-asparagine + 19 L-arginine + 17 L-threonine + 6 L-cysteine + 5 L-tryptophan + 5 L-methionine + 30 L-leucine + 24 L-valine + 20 L-isoleucine + 21 L-lysine + 21 L-proline + 11 L-histidine + 14 L-phenylalanine + 14 L-tyrosine in the cytoplasm. r_KLMA_30577_subunit_degradation, no gene assigned.
- KLMA 30583 peptide -> KLMA 30583 translocate 1 in the cytoplasm. KLMA_30583_Post_translation_PSTA_sec_RAC_complex, no gene assigned.
- ATP + H2O + KLMA 30583 translocate 1 -> H+ + ADP + phosphate + KLMA 30583 translocate 2 in the cytoplasm. KLMA_30583_Post_translation_PSTA_sec_Ssa1_Ydj1_Snl1_complex, no gene assigned.
- KLMA 30583 translocate 2 -> KLMA 30583 translocate 3 in the cytoplasm. KLMA_30583_Post_translation_PSTA_sec_SEC61SEC63C_complex, no gene assigned.
- KLMA 30588 peptide -> KLMA 30588 folding in the cytoplasm. KLMA_30588 folding into c, no gene assigned.
- KLMA 30588 folding -> KLMA 30588 misfolding in the cytoplasm. KLMA_30588 Misfolding, no gene assigned.
- KLMA 30588 misfolding -> KLMA 30588 subunit in the cytoplasm. KLMA_30588 Misfolding, no gene assigned.
- 696 ATP + 696 H2O + KLMA 30588 subunit -> 696 H+ + 696 ADP + 696 phosphate + 22 L-glycine + 45 L-serine + 26 L-glutamate + 13 L-glutamine + 35 L-aspartate + 24 L-alanine + 31 L-asparagine + 15 L-arginine + 29 L-threonine + 17 L-cysteine + 9 L-tryptophan + 13 L-methionine + 72 L-leucine + 31 L-valine + 30 L-isoleucine + 33 L-lysine + 29 L-proline + 17 L-histidine + 24 L-phenylalanine + 22 L-tyrosine in the cytoplasm. r_KLMA_30588_subunit_degradation, no gene assigned.
- KLMA 30595 peptide -> KLMA 30595 translocate 1 in the cytoplasm. KLMA_30595_Post_translation_PSTA_sec_RAC_complex, no gene assigned.
- ATP + H2O + KLMA 30595 translocate 1 -> H+ + ADP + phosphate + KLMA 30595 translocate 2 in the cytoplasm. KLMA_30595_Post_translation_PSTA_sec_Ssa1_Ydj1_Snl1_complex, no gene assigned.
- KLMA 30595 translocate 2 -> KLMA 30595 translocate 3 in the cytoplasm. KLMA_30595_Post_translation_PSTA_sec_SEC61SEC63C_complex, no gene assigned.
- KLMA 30601 peptide -> KLMA 30601 translocate 1 in the cytoplasm. KLMA_30601_Post_translation_PSTA_sec_RAC_complex, no gene assigned.
- ATP + H2O + KLMA 30601 translocate 1 -> H+ + ADP + phosphate + KLMA 30601 translocate 2 in the cytoplasm. KLMA_30601_Post_translation_PSTA_sec_Ssa1_Ydj1_Snl1_complex, no gene assigned.
- KLMA 30601 translocate 2 -> KLMA 30601 translocate 3 in the cytoplasm. KLMA_30601_Post_translation_PSTA_sec_SEC61SEC63C_complex, no gene assigned.
- KLMA 30602 peptide -> KLMA 30602 folding in the cytoplasm. KLMA_30602 folding into c, no gene assigned.
- KLMA 30602 folding -> KLMA 30602 misfolding in the cytoplasm. KLMA_30602 Misfolding, no gene assigned.
- KLMA 30602 misfolding -> KLMA 30602 subunit in the cytoplasm. KLMA_30602 Misfolding, no gene assigned.
- 919 ATP + 919 H2O + KLMA 30602 subunit -> 919 H+ + 919 ADP + 919 phosphate + 48 L-glycine + 48 L-serine + 44 L-glutamate + 21 L-glutamine + 43 L-aspartate + 56 L-alanine + 22 L-asparagine + 27 L-arginine + 50 L-threonine + 7 L-cysteine + 11 L-tryptophan + 10 L-methionine + 62 L-leucine + 55 L-valine + 37 L-isoleucine + 48 L-lysine + 41 L-proline + 16 L-histidine + 29 L-phenylalanine + 33 L-tyrosine in the cytoplasm. r_KLMA_30602_subunit_degradation, no gene assigned.
- KLMA 30607 peptide -> KLMA 30607 translocate 1 in the cytoplasm. KLMA_30607_Post_translation_PSTA_sec_RAC_complex, no gene assigned.
- ATP + H2O + KLMA 30607 translocate 1 -> H+ + ADP + phosphate + KLMA 30607 translocate 2 in the cytoplasm. KLMA_30607_Post_translation_PSTA_sec_Ssa1_Ydj1_Snl1_complex, no gene assigned.
- KLMA 30607 translocate 2 -> KLMA 30607 translocate 3 in the cytoplasm. KLMA_30607_Post_translation_PSTA_sec_SEC61SEC63C_complex, no gene assigned.
- KLMA 30617 peptide -> KLMA 30617 translocate 1 in the cytoplasm. KLMA_30617 signal peptide recognition, no gene assigned.
- KLMA 30617 translocate 1 -> KLMA 30617 translocate 2 in the cytoplasm. KLMA_30617 signal peptide recognition, no gene assigned.
- 2 H2O + 2 GTP + KLMA 30617 translocate 2 -> H+ + 2 phosphate + 2 GDP + KLMA 30617 translocate 3 in the cytoplasm. Biding of KLMA_30617-SRPC-SRC to the translocator SEC61C SRCPC and SRC dissociation, no gene assigned.
- 2 H2O + 2 GTP + KLMA 30617 translocate 2 -> H+ + 2 phosphate + 2 GDP + KLMA 30617 translocate 3 in the cytoplasm. Biding of KLMA_30617-SRPC-SRC to the translocator SEC61C alternative SRCPC and SRC dissociation, no gene assigned.
- KLMA 30634 peptide -> KLMA 30634 folding in the cytoplasm. KLMA_30634 folding into c, no gene assigned.
- KLMA 30634 folding -> KLMA 30634 misfolding in the cytoplasm. KLMA_30634 Misfolding, no gene assigned.
- KLMA 30634 misfolding -> KLMA 30634 subunit in the cytoplasm. KLMA_30634 Misfolding, no gene assigned.
- 434 ATP + 434 H2O + KLMA 30634 subunit -> 434 H+ + 434 ADP + 434 phosphate + 19 L-glycine + 23 L-serine + 28 L-glutamate + 11 L-glutamine + 21 L-aspartate + 40 L-alanine + 10 L-asparagine + 8 L-arginine + 20 L-threonine + 2 L-tryptophan + 5 L-methionine + 28 L-leucine + 26 L-valine + 24 L-isoleucine + 32 L-lysine + 10 L-proline + 4 L-histidine + 14 L-phenylalanine + 10 L-tyrosine in the cytoplasm. r_KLMA_30634_subunit_degradation, no gene assigned.
- KLMA 30641 peptide -> KLMA 30641 folding in the cytoplasm. KLMA_30641 folding into c, no gene assigned.
- KLMA 30641 folding -> KLMA 30641 misfolding in the cytoplasm. KLMA_30641 Misfolding, no gene assigned.
- KLMA 30641 misfolding -> KLMA 30641 subunit in the cytoplasm. KLMA_30641 Misfolding, no gene assigned.
- 377 ATP + 377 H2O + KLMA 30641 subunit -> 377 H+ + 377 ADP + 377 phosphate + 17 L-glycine + 20 L-serine + 23 L-glutamate + 5 L-glutamine + 12 L-aspartate + 28 L-alanine + 14 L-asparagine + 12 L-arginine + 15 L-threonine + 3 L-cysteine + 2 L-tryptophan + 6 L-methionine + 24 L-leucine + 19 L-valine + 24 L-isoleucine + 20 L-lysine + 17 L-proline + 6 L-histidine + 14 L-phenylalanine + 10 L-tyrosine in the cytoplasm. r_KLMA_30641_subunit_degradation, no gene assigned.
- KLMA 30643 peptide -> KLMA 30643 folding in the cytoplasm. KLMA_30643 folding into c, no gene assigned.
- KLMA 30643 folding -> KLMA 30643 misfolding in the cytoplasm. KLMA_30643 Misfolding, no gene assigned.
- KLMA 30643 misfolding -> KLMA 30643 subunit in the cytoplasm. KLMA_30643 Misfolding, no gene assigned.
- 548 ATP + 548 H2O + KLMA 30643 subunit -> 548 H+ + 548 ADP + 548 phosphate + 29 L-glycine + 29 L-serine + 36 L-glutamate + 21 L-glutamine + 27 L-aspartate + 23 L-alanine + 14 L-asparagine + 22 L-arginine + 17 L-threonine + 7 L-cysteine + 5 L-tryptophan + 8 L-methionine + 40 L-leucine + 24 L-valine + 35 L-isoleucine + 29 L-lysine + 17 L-proline + 4 L-histidine + 21 L-phenylalanine + 15 L-tyrosine in the cytoplasm. r_KLMA_30643_subunit_degradation, no gene assigned.
- KLMA 30650 peptide -> KLMA 30650 folding in the cytoplasm. KLMA_30650 folding into c, no gene assigned.
- KLMA 30650 folding -> KLMA 30650 misfolding in the cytoplasm. KLMA_30650 Misfolding, no gene assigned.
- KLMA 30650 misfolding -> KLMA 30650 subunit in the cytoplasm. KLMA_30650 Misfolding, no gene assigned.
- 279 ATP + 279 H2O + KLMA 30650 subunit -> 279 H+ + 279 ADP + 279 phosphate + 13 L-glycine + 13 L-serine + 17 L-glutamate + 7 L-glutamine + 12 L-aspartate + 21 L-alanine + 7 L-asparagine + 8 L-arginine + 10 L-threonine + 4 L-cysteine + 2 L-tryptophan + 4 L-methionine + 25 L-leucine + 13 L-valine + 18 L-isoleucine + 18 L-lysine + 11 L-proline + 5 L-histidine + 3 L-phenylalanine + 5 L-tyrosine in the cytoplasm. r_KLMA_30650_subunit_degradation, no gene assigned.
- KLMA 30671 peptide -> KLMA 30671 folding in the cytoplasm. KLMA_30671 folding into c, no gene assigned.
- KLMA 30671 folding -> KLMA 30671 misfolding in the cytoplasm. KLMA_30671 Misfolding, no gene assigned.
- KLMA 30671 misfolding -> KLMA 30671 subunit in the cytoplasm. KLMA_30671 Misfolding, no gene assigned.
- 487 ATP + 487 H2O + KLMA 30671 subunit -> 487 H+ + 487 ADP + 487 phosphate + 29 L-glycine + 26 L-serine + 33 L-glutamate + 8 L-glutamine + 23 L-aspartate + 36 L-alanine + 14 L-asparagine + 17 L-arginine + 19 L-threonine + 3 L-cysteine + 5 L-tryptophan + 11 L-methionine + 26 L-leucine + 24 L-valine + 13 L-isoleucine + 27 L-lysine + 12 L-proline + 11 L-histidine + 19 L-phenylalanine + 20 L-tyrosine in the cytoplasm. r_KLMA_30671_subunit_degradation, no gene assigned.
- KLMA 30687 peptide -> KLMA 30687 folding in the cytoplasm. KLMA_30687 folding into c, no gene assigned.
- KLMA 30687 folding -> KLMA 30687 misfolding in the cytoplasm. KLMA_30687 Misfolding, no gene assigned.
- KLMA 30687 misfolding -> KLMA 30687 subunit in the cytoplasm. KLMA_30687 Misfolding, no gene assigned.
- 583 ATP + 583 H2O + KLMA 30687 subunit -> 583 H+ + 583 ADP + 583 phosphate + 33 L-glycine + 20 L-serine + 31 L-glutamate + 13 L-glutamine + 27 L-aspartate + 51 L-alanine + 16 L-asparagine + 13 L-arginine + 24 L-threonine + 11 L-cysteine + 4 L-tryptophan + 11 L-methionine + 42 L-leucine + 33 L-valine + 30 L-isoleucine + 32 L-lysine + 12 L-proline + 15 L-histidine + 18 L-phenylalanine + 14 L-tyrosine in the cytoplasm. r_KLMA_30687_subunit_degradation, no gene assigned.
- KLMA 30697 peptide -> KLMA 30697 folding in the cytoplasm. KLMA_30697 folding into c, no gene assigned.
- KLMA 30697 folding -> KLMA 30697 misfolding in the cytoplasm. KLMA_30697 Misfolding, no gene assigned.
- KLMA 30697 misfolding -> KLMA 30697 subunit in the cytoplasm. KLMA_30697 Misfolding, no gene assigned.
- 1030 ATP + 1030 H2O + KLMA 30697 subunit -> 1030 H+ + 1030 ADP + 1030 phosphate + 79 L-glycine + 43 L-serine + 52 L-glutamate + 24 L-glutamine + 45 L-aspartate + 67 L-alanine + 38 L-asparagine + 16 L-arginine + 46 L-threonine + 6 L-cysteine + 5 L-tryptophan + 14 L-methionine + 72 L-leucine + 72 L-valine + 53 L-isoleucine + 60 L-lysine + 40 L-proline + 12 L-histidine + 29 L-phenylalanine + 21 L-tyrosine in the cytoplasm. r_KLMA_30697_subunit_degradation, no gene assigned.
- KLMA 30705 peptide -> KLMA 30705 folding in the cytoplasm. KLMA_30705 folding into c, no gene assigned.
- KLMA 30705 folding -> KLMA 30705 misfolding in the cytoplasm. KLMA_30705 Misfolding, no gene assigned.
- KLMA 30705 misfolding -> KLMA 30705 subunit in the cytoplasm. KLMA_30705 Misfolding, no gene assigned.
- 497 ATP + 497 H2O + KLMA 30705 subunit -> 497 H+ + 497 ADP + 497 phosphate + 18 L-glycine + 30 L-serine + 22 L-glutamate + 11 L-glutamine + 26 L-aspartate + 22 L-alanine + 20 L-asparagine + 21 L-arginine + 17 L-threonine + 14 L-cysteine + 5 L-tryptophan + 6 L-methionine + 35 L-leucine + 24 L-valine + 29 L-isoleucine + 33 L-lysine + 13 L-proline + 7 L-histidine + 18 L-phenylalanine + 13 L-tyrosine in the cytoplasm. r_KLMA_30705_subunit_degradation, no gene assigned.
- KLMA 30709 peptide -> KLMA 30709 folding in the cytoplasm. KLMA_30709 folding into c, no gene assigned.
- KLMA 30709 folding -> KLMA 30709 misfolding in the cytoplasm. KLMA_30709 Misfolding, no gene assigned.
- KLMA 30709 misfolding -> KLMA 30709 subunit in the cytoplasm. KLMA_30709 Misfolding, no gene assigned.
- 917 ATP + 917 H2O + KLMA 30709 subunit -> 917 H+ + 917 ADP + 917 phosphate + 36 L-glycine + 34 L-serine + 57 L-glutamate + 18 L-glutamine + 49 L-aspartate + 48 L-alanine + 37 L-asparagine + 35 L-arginine + 34 L-threonine + 6 L-cysteine + 12 L-tryptophan + 13 L-methionine + 64 L-leucine + 49 L-valine + 47 L-isoleucine + 67 L-lysine + 30 L-proline + 16 L-histidine + 29 L-phenylalanine + 26 L-tyrosine in the cytoplasm. r_KLMA_30709_subunit_degradation, no gene assigned.
- KLMA 30719 peptide -> KLMA 30719 folding in the cytoplasm. KLMA_30719 folding into c, no gene assigned.
- KLMA 30719 folding -> KLMA 30719 misfolding in the cytoplasm. KLMA_30719 Misfolding, no gene assigned.
- KLMA 30719 misfolding -> KLMA 30719 subunit in the cytoplasm. KLMA_30719 Misfolding, no gene assigned.
- 705 ATP + 705 H2O + KLMA 30719 subunit -> 705 H+ + 705 ADP + 705 phosphate + 37 L-glycine + 38 L-serine + 43 L-glutamate + 11 L-glutamine + 24 L-aspartate + 45 L-alanine + 27 L-asparagine + 24 L-arginine + 39 L-threonine + 10 L-cysteine + 9 L-tryptophan + 15 L-methionine + 42 L-leucine + 30 L-valine + 34 L-isoleucine + 30 L-lysine + 30 L-proline + 15 L-histidine + 19 L-phenylalanine + 22 L-tyrosine in the cytoplasm. r_KLMA_30719_subunit_degradation, no gene assigned.
- KLMA 30726 peptide -> KLMA 30726 folding in the cytoplasm. KLMA_30726 folding into c, no gene assigned.
- KLMA 30726 folding -> KLMA 30726 misfolding in the cytoplasm. KLMA_30726 Misfolding, no gene assigned.
- KLMA 30726 misfolding -> KLMA 30726 subunit in the cytoplasm. KLMA_30726 Misfolding, no gene assigned.
- 275 ATP + 275 H2O + KLMA 30726 subunit -> 275 H+ + 275 ADP + 275 phosphate + 11 L-glycine + 17 L-serine + 14 L-glutamate + 8 L-glutamine + 9 L-aspartate + 15 L-alanine + 15 L-asparagine + 8 L-arginine + 11 L-threonine + 6 L-cysteine + 2 L-tryptophan + 2 L-methionine + 19 L-leucine + 19 L-valine + 20 L-isoleucine + 10 L-lysine + 6 L-proline + 3 L-histidine + 13 L-phenylalanine + 5 L-tyrosine in the cytoplasm. r_KLMA_30726_subunit_degradation, no gene assigned.
- KLMA 30728 peptide -> KLMA 30728 translocate 1 in the cytoplasm. KLMA_30728_Post_translation_PSTA_sec_RAC_complex, no gene assigned.
- ATP + H2O + KLMA 30728 translocate 1 -> H+ + ADP + phosphate + KLMA 30728 translocate 2 in the cytoplasm. KLMA_30728_Post_translation_PSTA_sec_Ssa1_Ydj1_Snl1_complex, no gene assigned.
- KLMA 30728 translocate 2 -> KLMA 30728 translocate 3 in the cytoplasm. KLMA_30728_Post_translation_PSTA_sec_SEC61SEC63C_complex, no gene assigned.
- KLMA 40003 peptide -> KLMA 40003 translocate 1 in the cytoplasm. KLMA_40003 signal peptide recognition, no gene assigned.
- KLMA 40003 translocate 1 -> KLMA 40003 translocate 2 in the cytoplasm. KLMA_40003 signal peptide recognition, no gene assigned.
- 2 H2O + 2 GTP + KLMA 40003 translocate 2 -> H+ + 2 phosphate + 2 GDP + KLMA 40003 translocate 3 in the cytoplasm. Biding of KLMA_40003-SRPC-SRC to the translocator SEC61C SRCPC and SRC dissociation, no gene assigned.
- 2 H2O + 2 GTP + KLMA 40003 translocate 2 -> H+ + 2 phosphate + 2 GDP + KLMA 40003 translocate 3 in the cytoplasm. Biding of KLMA_40003-SRPC-SRC to the translocator SEC61C alternative SRCPC and SRC dissociation, no gene assigned.
- KLMA 40006 peptide -> KLMA 40006 translocate 1 in the cytoplasm. KLMA_40006_Post_translation_PSTA_sec_RAC_complex, no gene assigned.